Pyrimidine metabolism in Oscillospiraceae bacterium
Subsystem of 1898205.8 (emmamglass/ProbioticsAndWomensHealth), a genome-scale metabolic model of Oscillospiraceae bacterium. It holds 56 reactions and 46 genes.
The model file names no subsystems; reactions are grouped by the subsystem or pathway that their identifiers have in BiGG, VMH, KEGG or MetaCyc, so a group may be only a fragment of its pathway.
Identifiers like bana:BARAN1_0251 are KEGG genes, often of other species, which seem to stand in for this genome's matching genes.

- CMP + H2O => Cytidine + Phosphate in the cytosol. Cytidine-5'-Monophosphate Phosphohydrolase (EC 3.1.3.5, 3.1.3.91), encoded by bana:BARAN1_0251 or gpa:GPA_27650 or cpas:Clopa_3896 or hda:BB347_09580.
- dCTP + Cytidine <=> dCDP + CMP + H+ in the cytosol. dCTP:cytidine 5'-phosphotransferase (EC 2.7.1.48), encoded by cbe:Cbei_2856 or ruk:A4V00_06525 or capr:EQM14_09570.
- Uridine + dCTP <=> H+ + UMP + dCDP in the cytosol. dCTP:uridine 5'-phosphotransferase (EC 2.7.1.48), encoded by cbe:Cbei_2856 or ruk:A4V00_06525 or capr:EQM14_09570.
- UMP + H2O => Uridine + Phosphate in the cytosol. Rxnqt-4150 (EC 3.1.3.5), encoded by bana:BARAN1_0251 or gpa:GPA_27650 or cpas:Clopa_3896 or hda:BB347_09580.
- ITP + Uridine <=> IDP + H+ + UMP in the cytosol. ITP:uridine 5'-phosphotransferase (EC 2.7.1.48), encoded by cbe:Cbei_2856 or ruk:A4V00_06525 or capr:EQM14_09570.
- ITP + Cytidine <=> CMP + H+ + IDP in the cytosol. ITP:cytidine 5'-phosphotransferase (EC 2.7.1.48), encoded by cbe:Cbei_2856 or ruk:A4V00_06525 or capr:EQM14_09570.
- dUTP + Uridine <=> dUDP + H+ + UMP in the cytosol. dUTP:uridine 5'-phosphotransferase (EC 2.7.1.48), encoded by cbe:Cbei_2856 or ruk:A4V00_06525 or capr:EQM14_09570.
- dGTP + Uridine <=> dGDP + H+ + UMP in the cytosol. dGTP:uridine 5'-phosphotransferase (EC 2.7.1.48), encoded by cbe:Cbei_2856 or ruk:A4V00_06525 or capr:EQM14_09570.
- GTP + Uridine <=> GDP + H+ + UMP in the cytosol. GTP:uridine 5'-phosphotransferase (EC 2.7.1.48), encoded by cbe:Cbei_2856 or ruk:A4V00_06525 or capr:EQM14_09570.
- UTP + Uridine <=> UDP + H+ + UMP in the cytosol. UTP:uridine 5'-phosphotransferase (EC 2.7.1.48), encoded by cbe:Cbei_2856 or ruk:A4V00_06525 or capr:EQM14_09570.
- Uridine + TTP <=> H+ + UMP + dTDP in the cytosol. dTTP:uridine 5'-phosphotransferase (EC 2.7.1.48), encoded by cbe:Cbei_2856 or ruk:A4V00_06525 or capr:EQM14_09570.
- ATP + Uridine <=> ADP + H+ + UMP in the cytosol. ATP:uridine 5'-phosphotransferase (EC 2.7.1.48), encoded by cbe:Cbei_2856 or ruk:A4V00_06525 or capr:EQM14_09570.
- dATP + Uridine <=> H+ + UMP + dADP in the cytosol. dATP:uridine 5'-phosphotransferase (EC 2.7.1.48), encoded by cbe:Cbei_2856 or ruk:A4V00_06525 or capr:EQM14_09570.
- ATP + H+ + UMP <=> ADP + UDP in the cytosol. Ump Kinase (EC 2.7.4.14, 2.7.4.22, 2.7.4.4), encoded by rho:RHOM_07605 or capr:EQM14_07645 or cle:Clole_1142 or capr:EQM14_08170.
- dATP + Cytidine <=> dADP + CMP + H+ in the cytosol. dATP:cytidine 5'-phosphotransferase (EC 2.7.1.48), encoded by cbe:Cbei_2856 or ruk:A4V00_06525 or capr:EQM14_09570.
- TTP + Cytidine <=> dTDP + CMP + H+ in the cytosol. dTTP:cytidine 5'-phosphotransferase (EC 2.7.1.48), encoded by cbe:Cbei_2856 or ruk:A4V00_06525 or capr:EQM14_09570.
- ATP + H+ + dTMP <=> ADP + dTDP in the cytosol. Thymidylate Kinase (EC 2.7.4.12, 2.7.4.13, 2.7.4.9), encoded by ruk:A4V00_12690.
- dGTP + Cytidine <=> CMP + H+ + dGDP in the cytosol. dGTP:cytidine 5'-phosphotransferase (EC 2.7.1.48), encoded by cbe:Cbei_2856 or ruk:A4V00_06525 or capr:EQM14_09570.
- dUTP + Cytidine <=> CMP + H+ + dUDP in the cytosol. dUTP:cytidine 5'-phosphotransferase (EC 2.7.1.48), encoded by cbe:Cbei_2856 or ruk:A4V00_06525 or capr:EQM14_09570.
- UDP + trdrd <=> H2O + dUDP + trdox in the cytosol. 2'-Deoxyuridine 5'-diphosphate:oxidized-thioredoxin (EC 1.17.4.1), encoded by bvu:BVU_3098 or saf:SULAZ_0115.
- ATP + H+ + dUMP <=> ADP + dUDP in the cytosol. ATP:dUMP phosphotransferase (EC 2.7.4.4, 2.7.4.9), encoded by ruk:A4V00_12690.
- NADPH + H+ + trdox <=> NADP + trdrd in the cytosol. Thioredoxin Reductase (Nadph) (EC 1.6.4.5, 1.8.1.9), encoded by emt:CPZ25_015910 or goq:ACH46_10195 or mye:AB431_13555.
- CDP + trdrd <=> H2O + dCDP + trdox in the cytosol. 2'-Deoxycytidine diphosphate:oxidized-thioredoxin 2'-oxidoreductase (EC 1.17.4.1), encoded by bvu:BVU_3098 or saf:SULAZ_0115.
- ATP + H+ + dCMP <=> ADP + dCDP in the cytosol. Cytidylate Kinase (EC 2.7.4.14, 2.7.4.25), encoded by rho:RHOM_07605 or capr:EQM14_07645 or cle:Clole_1142.
- H2O + dCDP => Phosphate + 2 H+ + dCMP in the cytosol. dCDP nucleotidohydrolase (EC 3.6.1.12, 3.6.1.6), encoded by chae:CH06BL_25240.
- dCMP + H2O + H+ <=> NH3 + dUMP in the cytosol. Dcmp Aminohydrolase (EC 3.5.4.12), encoded by capr:EQM14_05115.
- 5-10-Methylenetetrahydrofolate + FADH2 + dUMP <=> FAD + Tetrahydrofolate + dTMP in the cytosol. 5,10-Methylenetetrahydrofolate,Nadph:Dump C-Methyltransferase (EC 2.1.1.148), encoded by ruk:A4V00_12700.
- H2O + dTMP => Thymidine + Phosphate in the cytosol. 5'-nucleotidase (dTMP) (EC 3.1.3.35, 3.1.3.5), encoded by bana:BARAN1_0251 or gpa:GPA_27650 or cpas:Clopa_3896 or hda:BB347_09580 or capr:EQM14_15220.
- H2O + dUMP => Deoxyuridine + Phosphate in the cytosol. 5'-Nucleotidase (Dump) (EC 3.1.3.5), encoded by bana:BARAN1_0251 or gpa:GPA_27650 or cpas:Clopa_3896 or hda:BB347_09580 or capr:EQM14_15220.
- H2O + H+ + Deoxycytidine <=> NH3 + Deoxyuridine in the cytosol. Deoxycytidine aminohydrolase (EC 3.5.4.14, 3.5.4.5), encoded by dau:Daud_2046.
- Phosphate + Deoxyuridine <=> Uracil + deoxyribose-1-phosphate in the cytosol. deoxyuridine:orthophosphate 2-deoxy-D-ribosyltransferase (EC 2.4.2.1, 2.4.2.23, 2.4.2.3), encoded by capr:EQM14_12430.
- Uracil + PRPP => PPi + H+ + UMP in the cytosol. UMP diphosphorylase (EC 2.4.2.9), encoded by rbp:B6259_03515.
- 5-10-Methylenetetrahydrofolate + dUMP => Dihydrofolate + dTMP in the cytosol. 5,10-Methylenetetrahydrofolate:dUMP C-methyltransferase (EC 2.1.1.45), encoded by lbj:LBJ_0746.
- H2O + dCMP => Deoxycytidine + Phosphate in the cytosol. 5'-Nucleotidase (Dcmp) (EC 3.1.3.-, 3.1.3.5), encoded by bana:BARAN1_0251 or gpa:GPA_27650 or cpas:Clopa_3896 or hda:BB347_09580 or capr:EQM14_15220.
- H2O + H+ + Cytidine <=> NH3 + Uridine in the cytosol. Cytidine Deaminase (EC 3.5.4.5), encoded by dau:Daud_2046.
- UTP + Cytidine <=> UDP + CMP + H+ in the cytosol. UTP:cytidine 5'-phosphotransferase (EC 2.7.1.48), encoded by cbe:Cbei_2856 or ruk:A4V00_06525 or capr:EQM14_09570.
- ATP + Cytidine <=> ADP + CMP + H+ in the cytosol. ATP:cytidine 5'-phosphotransferase (EC 2.7.1.-, 2.7.1.213, 2.7.1.48), encoded by cbe:Cbei_2856 or ruk:A4V00_06525 or capr:EQM14_09570.
- GTP + Cytidine <=> GDP + CMP + H+ in the cytosol. GTP:cytidine 5'-phosphotransferase (EC 2.7.1.-, 2.7.1.48), encoded by cbe:Cbei_2856 or ruk:A4V00_06525 or capr:EQM14_09570.
- Orotidylic acid + PPi + H+ <=> PRPP + Orotate in the cytosol. OPRT (EC 2.4.2.10), encoded by rus:RBI_I00112 or capr:EQM14_08085.
- S-Dihydroorotate + NAD <=> NADH + H+ + Orotate in the cytosol. (S)-Dihydroorotate:Nad+ Oxidoreductase (EC 1.3.1.14, 1.3.3.2), encoded by tsu:Tresu_2513 or psyt:DSAG12_00285 or capr:EQM14_14150.
- ATP + CMP + H+ <=> CDP + ADP in the cytosol. Cytidylate Kinase (EC 2.7.4.14, 2.7.4.25), encoded by rho:RHOM_07605 or capr:EQM14_07645 or cle:Clole_1142.
- H+ + Orotidylic acid => CO2 + UMP in the cytosol. ODCase (EC 4.1.1.23), encoded by capr:EQM14_14160.
- H2CO3 + H2O + 2 ATP + L-Glutamine => Carbamoylphosphate + 2 ADP + Phosphate + L-Glutamate + 2 H+ in the cytosol. CARBPSYN-RXN (EC 6.3.5.5), encoded by capr:EQM14_07960 or haxi:HAALTHF_04080n or capr:EQM14_07955 or ths:TES1_0501.
- L-Aspartate + Carbamoylphosphate => N-Carbamoyl-L-aspartate + Phosphate + H+ in the cytosol. ASPCARBTRANS-RXN (EC 2.1.3.2), encoded by rbp:B6259_03370 or rbp:B6259_03375.
- H+ + N-Carbamoyl-L-aspartate <=> H2O + S-Dihydroorotate in the cytosol. Dihydroorotase (EC 3.5.2.3), encoded by capr:EQM14_14165.
- H2O + H+ + dCTP <=> NH3 + dUTP in the cytosol. Dctp Deaminase (EC 3.5.4.13), encoded by cbe:Cbei_4595.
- H2O + dUTP => PPi + 2 H+ + dUMP in the cytosol. Dutp Pyrophosphatase (EC 3.6.1.19, 3.6.1.23), encoded by ruj:E5Z56_04685 or capr:EQM14_08250 or ntr:B0W44_04475 or pbq:C3V37_07720.
- H2O + UDP-glucose => 2 H+ + Glucose-1-phosphate + UMP in the cytosol. Udpglucose Pyrophosphohydrolase (EC 3.6.1.45, 3.6.1.8, 3.6.1.9), encoded by gle:CJD39_04015.
- dCTP + H2O => PPi + 2 H+ + dCMP in the cytosol. dCTP nucleotidohydrolase (EC 3.6.1.12, 3.6.1.65, 3.6.1.9), encoded by chae:CH06BL_25240.
- 5-Methylcytosine + H2O + H+ <=> Thymine + NH3 in the cytosol. 5-Methylcytosine aminohydrolase (EC 3.5.4.1), encoded by loki:Lokiarch_40350.
- Cytosine + H2O + H+ => NH3 + Uracil in the cytosol. Cytosine aminohydrolase (EC 3.5.4.1), encoded by loki:Lokiarch_40350.
- H2O + CTP + H+ <=> NH3 + UTP in the cytosol. CTP aminohydrolase (EC 3.5.4.13), encoded by cbe:Cbei_4595.
- H2O + UTP => PPi + 2 H+ + UMP in the cytosol. Uridine triphosphate pyrophosphohydrolase (EC 3.6.1.19, 3.6.1.8), encoded by gle:CJD39_04015.
- H2O + ATP + L-Glutamine + UTP => ADP + Phosphate + L-Glutamate + CTP + 2 H+ in the cytosol. CTP synthase (EC 6.3.4.2), encoded by amij:EQM06_09100.
- CTP + H2O => PPi + CMP + 2 H+ in the cytosol. Ctp Diphosphohydrolase (Diphosphate-Forming) (EC 3.6.1.-, 3.6.1.65, 3.6.1.8), encoded by gle:CJD39_04015.
- ATP + NH3 + UTP => ADP + Phosphate + CTP + 2 H+ in the cytosol. Utp:Ammonia Ligase (Adp-Forming) (EC 6.3.4.2), encoded by amij:EQM06_09100.